A KEGG organism pathway
Organism: Vreelandella venusta Y2 (Prokaryotes > Bacteria > other Gammaproteobacteria > Vreelandella)
The steps and any description are KEGG's general ones. This genome's genes are matched to them by orthology.

Reaction sequence 1:
(1) Acetyl-CoA + Oxaloacetate <=> Citrate. Citrate + CoA <=> Acetyl-CoA + H2O + Oxaloacetate (R00351, EC 2.3.3.1). Catalysed by citrate synthase: gltA (CLM76_11600).
(2) Citrate <=> Isocitrate. Citrate <=> cis-Aconitate + H2O (R01325, EC 4.2.1.3). Catalysed by aconitate hydratase: CLM76_06780, acnA (CLM76_03125); aconitate hydratase 2 / 2-methylisocitrate dehydratase: acnB (CLM76_14480). Then: Isocitrate <=> cis-Aconitate + H2O (R01900, EC 4.2.1.3). Catalysed by aconitate hydratase: CLM76_06780, acnA; aconitate hydratase 2 / 2-methylisocitrate dehydratase: acnB. Alternatively: Citrate <=> Isocitrate (R01324, EC 4.2.1.3). Catalysed by aconitate hydratase: CLM76_06780, acnA; aconitate hydratase 2 / 2-methylisocitrate dehydratase: acnB.
(3) Isocitrate => 2-Oxoglutarate. Isocitrate + NADP+ <=> Oxalosuccinate + NADPH + H+ (R01899, EC 1.1.1.42). Catalysed by isocitrate dehydrogenase: CLM76_11815. Then: Oxalosuccinate <=> 2-Oxoglutarate + CO2 (R00268, EC 1.1.1.42). Catalysed by isocitrate dehydrogenase: CLM76_11815. Alternatively: Isocitrate + NADP+ <=> 2-Oxoglutarate + CO2 + NADPH + H+ (R00267, EC 1.1.1.42). Catalysed by isocitrate dehydrogenase: CLM76_11815. Alternatively: Isocitrate + NAD+ <=> 2-Oxoglutarate + CO2 + NADH + H+ (R00709, EC 1.1.1.41). Catalysed by isocitrate dehydrogenase (NAD+): CLM76_01640.
(4) 2-Oxoglutarate + Enzyme N6-(lipoyl)lysine => [Dihydrolipoyllysine-residue succinyltransferase] S-succinyldihydrolipoyllysine. 2-Oxoglutarate + Thiamin diphosphate <=> 3-Carboxy-1-hydroxypropyl-ThPP + CO2 (R00621, EC 1.2.4.2). Catalysed by 2-oxoglutarate dehydrogenase E1 component: CLM76_11625. Then: 3-Carboxy-1-hydroxypropyl-ThPP + Enzyme N6-(lipoyl)lysine <=> [Dihydrolipoyllysine-residue succinyltransferase] S-succinyldihydrolipoyllysine + Thiamin diphosphate (R03316, EC 1.2.4.2). Catalysed by 2-oxoglutarate dehydrogenase E1 component: CLM76_11625. Alternatively: 2-Oxoglutarate + Enzyme N6-(lipoyl)lysine <=> [Dihydrolipoyllysine-residue succinyltransferase] S-succinyldihydrolipoyllysine + CO2 (R01700, EC 1.2.4.2). Catalysed by 2-oxoglutarate dehydrogenase E1 component: CLM76_11625.
(5) [Dihydrolipoyllysine-residue succinyltransferase] S-succinyldihydrolipoyllysine <=> Succinyl-CoA + Enzyme N6-(dihydrolipoyl)lysine. Succinyl-CoA + Enzyme N6-(dihydrolipoyl)lysine <=> CoA + [Dihydrolipoyllysine-residue succinyltransferase] S-succinyldihydrolipoyllysine (R02570, EC 2.3.1.61). Catalysed by 2-oxoglutarate dehydrogenase E2 component (dihydrolipoamide succinyltransferase): CLM76_11630.
(6) Enzyme N6-(dihydrolipoyl)lysine <=> Enzyme N6-(lipoyl)lysine. Enzyme N6-(dihydrolipoyl)lysine + NAD+ <=> Enzyme N6-(lipoyl)lysine + NADH + H+ (R07618, EC 1.8.1.4). Catalysed by dihydrolipoyl dehydrogenase: lpdA (CLM76_11635).
(7) Succinyl-CoA <=> Succinate. ATP + Succinate + CoA <=> ADP + Orthophosphate + Succinyl-CoA (R00405, EC 6.2.1.5). Catalysed by succinyl-CoA synthetase alpha subunit: CLM76_11645; succinyl-CoA synthetase beta subunit: CLM76_11640.
(8) Succinate <=> Fumarate. Quinone + Succinate <=> Hydroquinone + Fumarate (R02164, EC 1.3.5.1). Catalysed by succinate dehydrogenase flavoprotein subunit: CLM76_11615; succinate dehydrogenase iron-sulfur subunit: sdhB (CLM76_11620); succinate dehydrogenase cytochrome b subunit: sdhC (CLM76_11605); succinate dehydrogenase membrane anchor subunit: sdhD (CLM76_11610); succinate dehydrogenase flavoprotein subunit: CLM76_07765; succinate dehydrogenase iron-sulfur subunit: CLM76_07770; succinate dehydrogenase subunit C: CLM76_07775; succinate dehydrogenase subunit D: CLM76_07780.
(9) Fumarate <=> (S)-Malate. (S)-Malate <=> Fumarate + H2O (R01082, EC 4.2.1.2). Catalysed by fumarate hydratase, class I: CLM76_15430; fumarate hydratase, class II: aspA (CLM76_14325).
(10) (S)-Malate => Oxaloacetate. (S)-Malate + NAD+ <=> Oxaloacetate + NADH + H+ (R00342, EC 1.1.1.37). Catalysed by malate dehydrogenase: CLM76_17925. Alternatively: (S)-Malate + Quinone <=> Oxaloacetate + Hydroquinone (R00361, EC 1.1.5.4). Catalysed by malate dehydrogenase (quinone): mqo (CLM76_00640).

Reaction sequence 2:
(1) Pyruvate + Thiamin diphosphate => 2-(alpha-Hydroxyethyl)thiamine diphosphate. Pyruvate + Thiamin diphosphate <=> 2-(alpha-Hydroxyethyl)thiamine diphosphate + CO2 (R00014, EC 1.2.4.1). Catalysed by pyruvate dehydrogenase E1 component: aceE (CLM76_02380).
(2) 2-(alpha-Hydroxyethyl)thiamine diphosphate + Enzyme N6-(lipoyl)lysine <=> [Dihydrolipoyllysine-residue acetyltransferase] S-acetyldihydrolipoyllysine + Thiamin diphosphate (R03270, EC 1.2.4.1). Catalysed by pyruvate dehydrogenase E1 component: aceE.
(3) [Dihydrolipoyllysine-residue acetyltransferase] S-acetyldihydrolipoyllysine <=> Acetyl-CoA + Enzyme N6-(dihydrolipoyl)lysine. Acetyl-CoA + Enzyme N6-(dihydrolipoyl)lysine <=> CoA + [Dihydrolipoyllysine-residue acetyltransferase] S-acetyldihydrolipoyllysine (R02569, EC 2.3.1.12). Catalysed by pyruvate dehydrogenase E2 component (dihydrolipoyllysine-residue acetyltransferase): CLM76_02375.
- Alternative to steps 1-3: Pyruvate => Acetyl-CoA. Pyruvate + CoA + NAD+ <=> Acetyl-CoA + CO2 + NADH + H+ (R00209, EC 1.2.1.104). Catalysed by pyruvate dehydrogenase E1 component: aceE; dihydrolipoyl dehydrogenase: lpdA; pyruvate dehydrogenase E2 component (dihydrolipoyllysine-residue acetyltransferase): CLM76_02375.
(4) Enzyme N6-(dihydrolipoyl)lysine <=> Enzyme N6-(lipoyl)lysine. Reaction R07618 (lpdA), as in step 6 of reaction sequence 1.

Further reactions:
- Oxaloacetate => Phosphoenolpyruvate. ATP + Oxaloacetate <=> ADP + Phosphoenolpyruvate + CO2 (R00341, EC 4.1.1.49). Catalysed by phosphoenolpyruvate carboxykinase (ATP): CLM76_17970.

Compounds on the reference map, across all species:
Pyruvate; Acetyl-CoA; 2-Oxoglutarate; Oxaloacetate; Succinate; Thiamin diphosphate; Phosphoenolpyruvate; Succinyl-CoA; Fumarate; (S)-Malate; Citrate; Isocitrate; cis-Aconitate; 2-(alpha-Hydroxyethyl)thiamine diphosphate; Oxalosuccinate; 3-Carboxy-1-hydroxypropyl-ThPP; Enzyme N6-(lipoyl)lysine; Enzyme N6-(dihydrolipoyl)lysine; [Dihydrolipoyllysine-residue succinyltransferase] S-succinyldihydrolipoyllysine; [Dihydrolipoyllysine-residue acetyltransferase] S-acetyldihydrolipoyllysine

Name of this pathway: Citrate cycle (TCA cycle) - Vreelandella venusta Y2
KEGG pathway hhh00020
Class: Metabolism > Carbohydrate metabolism

The citrate cycle (TCA cycle, Krebs cycle) is an important aerobic pathway for the final steps of the oxidation of carbohydrates and fatty acids. The cycle starts with acetyl-CoA, the activated form of acetate, derived from glycolysis and pyruvate oxidation for carbohydrates and from beta oxidation of fatty acids. The two-carbon acetyl group in acetyl-CoA is transferred to the four-carbon compound of oxaloacetate to form the six-carbon compound of citrate. In a series of reactions two carbons in citrate are oxidized to CO2 and the reaction pathway supplies NADH for use in the oxidative phosphorylation and other metabolic processes. The pathway also supplies important precursor metabolites including 2-oxoglutarate. At the end of the cycle the remaining four-carbon part is transformed back to oxaloacetate. According to the genome sequence data, many organisms seem to lack genes for the full cycle, but contain genes for specific segments.

Modules complete in this genome:
- Citrate cycle, first carbon oxidation, oxaloacetate => 2-oxoglutarate (M00010)
- Citrate cycle, second carbon oxidation, 2-oxoglutarate => oxaloacetate (M00011)
- Citrate cycle (TCA cycle, Krebs cycle) (M00009)
- Pyruvate oxidation, pyruvate => acetyl-CoA (M00307)
- Methylcitrate cycle (M00982)

Related pathways:
- Glycolysis / Gluconeogenesis; Ascorbate and aldarate metabolism; Fatty acid biosynthesis; Fatty acid degradation; Oxidative phosphorylation; Arginine biosynthesis; Alanine, aspartate and glutamate metabolism; Valine, leucine and isoleucine degradation; Tyrosine metabolism; D-Amino acid metabolism; Glyoxylate and dicarboxylate metabolism
